One subsystem of B_wexlerae (DriesClose/Validation-PaRMMoSaHN), a genome-scale metabolic model of an organism or community that the file does not name: 14 reactions and 13 genes.

reaction | equation | compartment | EC | gene rule | PMID
ATP:acetate phosphotransferase | ATP + Acetate <-> ADP + Acetylphosphate | cytosol | 2.7.2.1 | KMAKEL_00475 | -
acetyl-CoA:phosphate acetyltransferase | Phosphate + Acetyl-CoA <-> CoA + Acetylphosphate | cytosol | 2.3.1.8 | KMAKEL_00480 | -
(S)-Lactate:NAD+ oxidoreductase | NAD + L-Lactate <-> H+ + Pyruvate + NADH | cytosol | 1.1.1.27 | KMAKEL_20560 | -
Acetyl-CoA:formate C-acetyltransferase | Pyruvate + CoA -> Formate + Acetyl-CoA | cytosol | 2.3.1.54 | KMAKEL_19000 | -
(S)-malate hydro-lyase (fumarate-forming) | L-Malate <-> H2O + Fumarate | cytosol | 4.2.1.2 | KMAKEL_05965 | -
fumarate reductase | Fumarate + Menaquinol 8 -> Succinate + Menaquinone 8 | cytosol | 1.3.5.1 | (KMAKEL_05360 or KMAKEL_16890) and KMAKEL_10790 | -
fumarate reductase complex (i.e. FRD, involved in anaerobic respiration, repressed in aerobic respiration) | Succinate + Ubiquinone-8 -> Fumarate + Ubiquinol-8 | cytosol | 1.3.5.1 | KMAKEL_05360 or KMAKEL_16890 | -
fumarate reductase | Fumarate + 2-Demethylmenaquinol 8 -> Succinate + 2-Demethylmenaquinone 8 | cytosol | 1.3.5.1 | (KMAKEL_05360 or KMAKEL_16890) and KMAKEL_10790 | -
Succinic dehydrogenase | Succinate + Ubiquinone-6 -> Fumarate + Ubiquinol-6 | cytosol | 1.3.5.1 | KMAKEL_05360 or KMAKEL_16890 | -
succinate dehydrogenase (menaquinol 7:0 proton) | Fumarate [cytosol] + mql7 [extracellular space] <-> Succinate [cytosol] + Menaquinone 7 [extracellular space] | several | 1.3.5.1 | (KMAKEL_05360 or KMAKEL_16890) and KMAKEL_10790 | -
succinate dehydrogenase (methylmenaquinol 7: 0proton) | Fumarate [cytosol] + methymenaquinol 7 [extracellular space] -> Succinate [cytosol] + methylmenaquinone 7 [extracellular space] | several | 1.3.5.1 | (KMAKEL_05360 or KMAKEL_16890) and KMAKEL_10790 | -
3-Mercaptolactate:NAD+ oxidoreductase | NAD + 3-Mercaptolactate <-> H+ + NADH + Mercaptopyruvate | cytosol | 1.1.1.27 | KMAKEL_20560 | -
propanoyl-CoA:formate C-propanoyltransferase | CoA + 2-Oxobutyrate -> Formate + Propionyl-CoA | cytosol | 2.3.1.54 | KMAKEL_19000 | -
methylmalonyl-CoA carboxy-lyase | H+ + L-methylmalonyl-CoA -> CO2 + Propionyl-CoA | cytosol | 4.1.1.9 | (KMAKEL_15480 or KMAKEL_19550 or KMAKEL_19555 or KMAKEL_21545) and KMAKEL_21530 | -

Genes: KMAKEL_19000, KMAKEL_00480, KMAKEL_00475, KMAKEL_20560, KMAKEL_05965, KMAKEL_05360, KMAKEL_16890, KMAKEL_10790, KMAKEL_15480, KMAKEL_19550, KMAKEL_19555, KMAKEL_21545, KMAKEL_21530

Subsystem: (S)-lactate fermentation to propanoate, acetate and hydrogen